unknown_taxon_SEED_model (freiburgermsu/CommScores): Taurine and hypotaurine metabolism
Organism: an organism or community that the file does not name
3 reactions and 5 genes.
The model file names no subsystems; reactions are grouped by the subsystem or pathway that their identifiers have in BiGG, VMH, KEGG or MetaCyc, so a group may be only a fragment of its pathway.

1. ATP:acetate phosphotransferase (rxn00225_c0), EC 2.7.2.1, 2.7.2.15
   ATP + Acetate ⇌ ADP + Acetylphosphate  (cytosol)
   Genes: PAl_S11_assembly.RAST.CDS.1398 or PAl_S11_assembly.RAST.CDS.1398_mRNA

2. acetyl CoA phosphate acetyltransferase (rxn00173_c0), EC 2.3.1.8
   Phosphate + Acetyl-CoA ⇌ CoA + Acetylphosphate  (cytosol)
   Genes: PAl_S11_assembly.RAST.CDS.1399

3. Taurine, 2-oxoglutarate:O2 oxidoreductase (sulfite-forming) (rxn03630_c0), EC 1.14.11.17
   O2 + 2-Oxoglutarate + Taurine → CO2 + Succinate + Sulfite + Aminoacetaldehyde  (cytosol)
   Genes: PAl_S11_assembly.RAST.CDS.4354 or PAl_S11_assembly.RAST.CDS.4354_mRNA

Genes: PAl_S11_assembly.RAST.CDS.1398, PAl_S11_assembly.RAST.CDS.1398_mRNA, PAl_S11_assembly.RAST.CDS.1399, PAl_S11_assembly.RAST.CDS.4354, PAl_S11_assembly.RAST.CDS.4354_mRNA